D-Glutamine and D-glutamate metabolism in Firmicutes bacterium CAG:95
Subsystem of 1262988.0 (lanl/friendlyNets), a genome-scale metabolic model of Firmicutes bacterium CAG:95. It holds 3 reactions and 3 genes.
The model file names no subsystems; reactions are grouped by the subsystem or pathway that their identifiers have in BiGG, VMH, KEGG or MetaCyc, so a group may be only a fragment of its pathway.

- UDP-MurNAc + ATP + L-Alanine → UDP-N-acetylmuramoyl-L-alanine + ADP + Phosphate + H+ in the cytosol. UDP-N-acetylmuramate:L-alanine ligase (ADP-forming) (EC 6.3.2.8), encoded by CDF06947.1.
- D-Glutamate + ATP + UDP-N-acetylmuramoyl-L-alanine → ADP + Phosphate + H+ + UDP-N-acetylmuramoyl-L-alanyl-D-glutamate in the cytosol. UDP-N-acetylmuramoyl-L-alanine:D-glutamate ligase(ADP-forming) (EC 6.3.2.9), encoded by CDF08122.1.
- L-Glutamate ⇌ D-Glutamate in the cytosol. glutamate racemase (EC 5.1.1.3), encoded by CDF07567.1.

Genes: CDF06947.1, CDF08122.1, CDF07567.1